Valine, leucine and isoleucine degradation in Fusobacterium ulcerans
Subsystem of 861.5 (emmamglass/Bacterial_Pathogens_GENRE_Database), a genome-scale metabolic model of Fusobacterium ulcerans. It holds 12 reactions and 8 genes.
The model file names no subsystems; reactions are grouped by the subsystem or pathway that their identifiers have in BiGG, VMH, KEGG or MetaCyc, so a group may be only a fragment of its pathway.
The model names genes by KEGG entries, such as psyt:DSAG12_01122. These are probably homologs, not this organism's own genes.

1. 2-Methylbutanoyl-Coa:(Acceptor) Oxidoreductase (rxn15392_c), EC 1.3.8.1, 1.3.99.12, 1.3.99.3
   2-Methylbutyryl-CoA + A ⇌ Tiglyl-CoA + AH2  (cytosol)
   Genes: psyt:DSAG12_01122 or fnu:FN1424 or cazo:G3A45_00360 or ctc:CTC_01387 or ful:C4N20_10245

2. 2-methylpropanoyl-CoA:(acceptor) 2,3-oxidoreductase (rxn14277_c), EC 1.3.8.1, 1.3.99.-, 1.3.99.12
   Isobutyryl-CoA + A ⇌ Methacrylyl-CoA + AH2  (cytosol)
   Genes: psyt:DSAG12_01122 or fnu:FN1424 or cazo:G3A45_00360 or ctc:CTC_01387 or ful:C4N20_10245

3. Isovaleryl-Coa Dehydrogenase (rxn27956_c), EC 1.3.8.4, 1.3.99.10, 1.3.99.3
   Isovaleryl-CoA + FAD ⇌ Dimethylacryloyl-CoA + FADH2  (cytosol)
   Genes: psyt:DSAG12_01122

4. Valine Transaminase (rxn38055_c), EC 2.6.1.42, 2.6.1.6
   2-Oxoglutarate + L-Valine ⇌ L-Glutamate + 3-Methyl-2-oxobutanoate  (cytosol)
   Genes: ful:C4N20_04530 or bcen:DM39_5326

5. Isoleucine Transaminase (rxn38053_c), EC 2.6.1.42
   2-Oxoglutarate + L-Isoleucine ⇌ L-Glutamate + 3MOP  (cytosol)
   Genes: ful:C4N20_04530 or bcen:DM39_5326

6. BRANCHED-CHAINAMINOTRANSFERLEU-RXN (rxn38054_c), EC 2.6.1.42, 2.6.1.6, 2.6.1.67
   2-Oxoglutarate + L-Leucine ⇌ L-Glutamate + 4MOP  (cytosol)
   Genes: ful:C4N20_04530 or bcen:DM39_5326

7. 3-methyl-2-oxobutanoate dehydrogenase, 4-Methyl-2-oxopentanoate transforming (rxn35554_c), EC 1.2.4.4
   4MOP + TPP + H+ ⇌ 3-Methyl-1-hydroxybutyl-TPP + CO2  (cytosol)
   Genes: sta:STHERM_c19760

8. rxn07433 (rxn07433_c), EC 1.2.4.4
   Lipoamide + 3-Methyl-1-hydroxybutyl-TPP ⇌ S-(3-Methylbutanoyl)-dihydrolipoamide-E + TPP + H+  (cytosol)
   Genes: sta:STHERM_c19760

9. rxn07435 (rxn07435_c), EC 1.2.4.4
   Lipoamide + 2-Methyl-1-hydroxybutyl-TPP ⇌ S-(2-Methylbutanoyl)-dihydrolipoamide-E + TPP + H+  (cytosol)
   Genes: sta:STHERM_c19760

10. 3-methyl-2-oxobutanoate dehydrogenase, 3-Methyl-2-oxopentanoate transforming (rxn35553_c), EC 1.2.4.4
   3MOP + TPP + H+ ⇌ CO2 + 2-Methyl-1-hydroxybutyl-TPP  (cytosol)
   Genes: sta:STHERM_c19760

11. 3-methyl-2-oxobutanoate dehydrogenase, 2-Methyl-1-hydroxypropyl-ThPP transforming (rxn35551_c), EC 1.2.4.4
   2-Methyl-1-hydroxypropyl-TPP + Lipoamide ⇌ TPP + S-(2-Methylpropionyl)-dihydrolipoamide  (cytosol)
   Genes: sta:STHERM_c19760

12. 3-methyl-2-oxobutanoate dehydrogenase (rxn35549_c), EC 1.2.4.4
   TPP + H+ + 3-Methyl-2-oxobutanoate ⇌ CO2 + 2-Methyl-1-hydroxypropyl-TPP  (cytosol)
   Genes: sta:STHERM_c19760